One subsystem of modelKMX_SOD (edkerk/pcSecYeastSpecies), a genome-scale metabolic model of an organism or community that the file does not name: 21468 reactions and 269 genes (part 37 of 97).
The model file names no subsystems; reactions are grouped by the subsystem or pathway that their identifiers have in BiGG, VMH, KEGG or MetaCyc, so a group may be only a fragment of its pathway.

5703. r_0640_7_rvs_complex_formation
   KLMA 40624 folding [mitochondrion] => r 0640 7 rvs complex [cytoplasm]

5704. r_0641_4_fwd_complex_formation
   KLMA 20158 folding [mitochondrion] => r 0641 4 fwd complex [cytoplasm]

5705. r_0641_4_rvs_complex_formation
   KLMA 20158 folding [mitochondrion] => r 0641 4 rvs complex [cytoplasm]

5706. r_0641_5_fwd_complex_formation
   KLMA 20005 folding [mitochondrion] => r 0641 5 fwd complex [cytoplasm]

5707. r_0641_5_rvs_complex_formation
   KLMA 20005 folding [mitochondrion] => r 0641 5 rvs complex [cytoplasm]

5708. r_0641_7_fwd_complex_formation
   KLMA 40624 folding [mitochondrion] => r 0641 7 fwd complex [cytoplasm]

5709. r_0641_7_rvs_complex_formation
   KLMA 40624 folding [mitochondrion] => r 0641 7 rvs complex [cytoplasm]

5710. r_0649_3_fwd_complex_formation
   KLMA 30325 folding [peroxisome] => r 0649 3 fwd complex [cytoplasm]

5711. r_0649_3_rvs_complex_formation
   KLMA 30325 folding [peroxisome] => r 0649 3 rvs complex [cytoplasm]

5712. r_0650_2_fwd_complex_formation
   KLMA 40083 folding [peroxisome] => r 0650 2 fwd complex [cytoplasm]

5713. r_0650_2_rvs_complex_formation
   KLMA 40083 folding [peroxisome] => r 0650 2 rvs complex [cytoplasm]

5714. r_0651_2_fwd_complex_formation
   KLMA 40083 folding [peroxisome] => r 0651 2 fwd complex [cytoplasm]

5715. r_0651_2_rvs_complex_formation
   KLMA 40083 folding [peroxisome] => r 0651 2 rvs complex [cytoplasm]

5716. r_0652_1_complex_formation
   KLMA 40047 folding [mitochondrion] => r 0652 1 complex [cytoplasm]

5717. r_0654_complex_formation
   KLMA 30325 folding [peroxisome] => r 0654 complex [cytoplasm]

5718. r_0658_2_complex_formation
   KLMA 40238 folding [mitochondrion] => r 0658 2 complex [cytoplasm]

5719. r_0661_3_complex_formation
   KLMA 30325 folding [peroxisome] => r 0661 3 complex [cytoplasm]

5720. r_0662_2_fwd_complex_formation
   KLMA 40083 folding [peroxisome] => r 0662 2 fwd complex [cytoplasm]

5721. r_0662_2_rvs_complex_formation
   KLMA 40083 folding [peroxisome] => r 0662 2 rvs complex [cytoplasm]

5722. r_0663_2_complex_formation
   KLMA 40083 folding [peroxisome] => r 0663 2 complex [cytoplasm]

5723. r_0669_1_complex_formation
   KLMA 40047 folding [mitochondrion] => r 0669 1 complex [cytoplasm]

5724. r_0676_2_fwd_complex_formation
   KLMA 40083 folding [peroxisome] => r 0676 2 fwd complex [cytoplasm]

5725. r_0676_2_rvs_complex_formation
   KLMA 40083 folding [peroxisome] => r 0676 2 rvs complex [cytoplasm]

5726. r_0687_fwd_complex_formation
   KLMA 70426 folding [peroxisome] => r 0687 fwd complex [cytoplasm]

5727. r_0687_rvs_complex_formation
   KLMA 70426 folding [peroxisome] => r 0687 rvs complex [cytoplasm]

5728. r_0688_1_fwd_complex_formation
   KLMA 70426 folding [peroxisome] => r 0688 1 fwd complex [cytoplasm]

5729. r_0688_1_rvs_complex_formation
   KLMA 70426 folding [peroxisome] => r 0688 1 rvs complex [cytoplasm]

5730. r_0689_fwd_complex_formation
   KLMA 70426 folding [peroxisome] => r 0689 fwd complex [cytoplasm]

5731. r_0689_rvs_complex_formation
   KLMA 70426 folding [peroxisome] => r 0689 rvs complex [cytoplasm]

5732. r_0690_fwd_complex_formation
   KLMA 70426 folding [peroxisome] => r 0690 fwd complex [cytoplasm]

5733. r_0690_rvs_complex_formation
   KLMA 70426 folding [peroxisome] => r 0690 rvs complex [cytoplasm]

5734. r_0691_1_fwd_complex_formation
   KLMA 70426 folding [peroxisome] => r 0691 1 fwd complex [cytoplasm]

5735. r_0691_1_rvs_complex_formation
   KLMA 70426 folding [peroxisome] => r 0691 1 rvs complex [cytoplasm]

5736. r_0692_complex_formation
   KLMA 30105 folding [mitochondrion] + KLMA 30148 folding [mitochondrion] => r 0692 complex [cytoplasm]

5737. r_0693_1_fwd_complex_formation
   KLMA 30105 folding [mitochondrion] => r 0693 1 fwd complex [cytoplasm]

5738. r_0693_1_rvs_complex_formation
   KLMA 30105 folding [mitochondrion] => r 0693 1 rvs complex [cytoplasm]

5739. r_0693_2_fwd_complex_formation
   KLMA 30148 folding [mitochondrion] => r 0693 2 fwd complex [cytoplasm]

5740. r_0693_2_rvs_complex_formation
   KLMA 30148 folding [mitochondrion] => r 0693 2 rvs complex [cytoplasm]

5741. r_0698_2_complex_formation
   KLMA 60226 folding [mitochondrion] => r 0698 2 complex [cytoplasm]

5742. r_0699_2_complex_formation
   KLMA 60226 folding [mitochondrion] => r 0699 2 complex [cytoplasm]

5743. r_0701_2_complex_formation
   KLMA 60393 folding [mitochondrion] => r 0701 2 complex [cytoplasm]

5744. r_0702_2_complex_formation
   KLMA 70077 folding [mitochondrion] => r 0702 2 complex [cytoplasm]

5745. r_0706_fwd_complex_formation
   KLMA 30631 folding [mitochondrion] => r 0706 fwd complex [cytoplasm]

5746. r_0706_rvs_complex_formation
   KLMA 30631 folding [mitochondrion] => r 0706 rvs complex [cytoplasm]

5747. r_0707_complex_formation
   KLMA 40259 folding [mitochondrion] => r 0707 complex [cytoplasm]

5748. r_0708_fwd_complex_formation
   KLMA 30631 folding [mitochondrion] => r 0708 fwd complex [cytoplasm]

5749. r_0708_rvs_complex_formation
   KLMA 30631 folding [mitochondrion] => r 0708 rvs complex [cytoplasm]

5750. r_0709_fwd_complex_formation
   KLMA 30631 folding [mitochondrion] => r 0709 fwd complex [cytoplasm]

5751. r_0709_rvs_complex_formation
   KLMA 30631 folding [mitochondrion] => r 0709 rvs complex [cytoplasm]

5752. r_0710_complex_formation
   KLMA 40259 folding [mitochondrion] => r 0710 complex [cytoplasm]

5753. r_0711_fwd_complex_formation
   KLMA 30631 folding [mitochondrion] => r 0711 fwd complex [cytoplasm]

5754. r_0711_rvs_complex_formation
   KLMA 30631 folding [mitochondrion] => r 0711 rvs complex [cytoplasm]

5755. r_0712_complex_formation
   KLMA 80130 folding [mitochondrion] => r 0712 complex [cytoplasm]

5756. r_0713_complex_formation
   KLMA 80130 folding [mitochondrion] => r 0713 complex [cytoplasm]

5757. r_0714_2_complex_formation
   KLMA 60493 folding [nucleus] => r 0714 2 complex [cytoplasm]

5758. r_0715_2_complex_formation
   KLMA 60493 folding [nucleus] => r 0715 2 complex [cytoplasm]

5759. r_0720_fwd_complex_formation
   KLMA 30527 folding [mitochondrion] => r 0720 fwd complex [cytoplasm]

5760. r_0720_rvs_complex_formation
   KLMA 30527 folding [mitochondrion] => r 0720 rvs complex [cytoplasm]

5761. r_0721_fwd_complex_formation
   KLMA 30527 folding [mitochondrion] => r 0721 fwd complex [cytoplasm]

5762. r_0721_rvs_complex_formation
   KLMA 30527 folding [mitochondrion] => r 0721 rvs complex [cytoplasm]

5763. r_0724_complex_formation
   KLMA 60541 folding [mitochondrion] => r 0724 complex [cytoplasm]

5764. r_0725_fwd_complex_formation
   KLMA 50493 folding [mitochondrion] => r 0725 fwd complex [cytoplasm]

5765. r_0725_rvs_complex_formation
   KLMA 50493 folding [mitochondrion] => r 0725 rvs complex [cytoplasm]

5766. r_0729_2_fwd_complex_formation
   KLMA 40588 folding [nucleus] => r 0729 2 fwd complex [cytoplasm]

5767. r_0729_2_rvs_complex_formation
   KLMA 40588 folding [nucleus] => r 0729 2 rvs complex [cytoplasm]

5768. r_0729_4_fwd_complex_formation
   KLMA 60252 folding [nucleus] => r 0729 4 fwd complex [cytoplasm]

5769. r_0729_4_rvs_complex_formation
   KLMA 60252 folding [nucleus] => r 0729 4 rvs complex [cytoplasm]

5770. r_0729_5_fwd_complex_formation
   KLMA 10383 folding [nucleus] => r 0729 5 fwd complex [cytoplasm]

5771. r_0729_5_rvs_complex_formation
   KLMA 10383 folding [nucleus] => r 0729 5 rvs complex [cytoplasm]

5772. r_0730_2_fwd_complex_formation
   KLMA 40588 folding [nucleus] => r 0730 2 fwd complex [cytoplasm]

5773. r_0730_2_rvs_complex_formation
   KLMA 40588 folding [nucleus] => r 0730 2 rvs complex [cytoplasm]

5774. r_0730_4_fwd_complex_formation
   KLMA 60252 folding [nucleus] => r 0730 4 fwd complex [cytoplasm]

5775. r_0730_4_rvs_complex_formation
   KLMA 60252 folding [nucleus] => r 0730 4 rvs complex [cytoplasm]

5776. r_0730_5_fwd_complex_formation
   KLMA 10383 folding [nucleus] => r 0730 5 fwd complex [cytoplasm]

5777. r_0730_5_rvs_complex_formation
   KLMA 10383 folding [nucleus] => r 0730 5 rvs complex [cytoplasm]

5778. r_0731_1_complex_formation
   KLMA 40588 folding [nucleus] => r 0731 1 complex [cytoplasm]

5779. r_0731_3_complex_formation
   KLMA 60252 folding [nucleus] => r 0731 3 complex [cytoplasm]

5780. r_0731_4_complex_formation
   KLMA 10383 folding [nucleus] => r 0731 4 complex [cytoplasm]

5781. r_0732_1_fwd_complex_formation
   KLMA 30424 folding [mitochondrion] => r 0732 1 fwd complex [cytoplasm]

5782. r_0732_1_rvs_complex_formation
   KLMA 30424 folding [mitochondrion] => r 0732 1 rvs complex [cytoplasm]

5783. r_0732_2_fwd_complex_formation
   KLMA 50513 folding [mitochondrion] => r 0732 2 fwd complex [cytoplasm]

5784. r_0732_2_rvs_complex_formation
   KLMA 50513 folding [mitochondrion] => r 0732 2 rvs complex [cytoplasm]

5785. r_0733_fwd_complex_formation
   KLMA 50513 folding [mitochondrion] => r 0733 fwd complex [cytoplasm]

5786. r_0733_rvs_complex_formation
   KLMA 50513 folding [mitochondrion] => r 0733 rvs complex [cytoplasm]

5787. r_0734_fwd_complex_formation
   KLMA 30424 folding [mitochondrion] => r 0734 fwd complex [cytoplasm]

5788. r_0734_rvs_complex_formation
   KLMA 30424 folding [mitochondrion] => r 0734 rvs complex [cytoplasm]

5789. r_0735_complex_formation
   KLMA 50513 folding [mitochondrion] => r 0735 complex [cytoplasm]

5790. r_0738_1_complex_formation
   KLMA 20817 folding [mitochondrion] => r 0738 1 complex [cytoplasm]

5791. r_0749_complex_formation
   KLMA 80395 folding [mitochondrion] => r 0749 complex [cytoplasm]

5792. r_0750_1_fwd_complex_formation
   KLMA 20673 folding [nucleus] => r 0750 1 fwd complex [cytoplasm]

5793. r_0750_1_rvs_complex_formation
   KLMA 20673 folding [nucleus] => r 0750 1 rvs complex [cytoplasm]

5794. r_0750_2_fwd_complex_formation
   KLMA 50012 folding [mitochondrion] => r 0750 2 fwd complex [cytoplasm]

5795. r_0750_2_rvs_complex_formation
   KLMA 50012 folding [mitochondrion] => r 0750 2 rvs complex [cytoplasm]

5796. r_0750_3_fwd_complex_formation
   KLMA 40404 folding [mitochondrion] => r 0750 3 fwd complex [cytoplasm]

5797. r_0750_3_rvs_complex_formation
   KLMA 40404 folding [mitochondrion] => r 0750 3 rvs complex [cytoplasm]

5798. r_0751_complex_formation
   KLMA 70175 folding [mitochondrion] => r 0751 complex [cytoplasm]

5799. r_0752_1_complex_formation
   KLMA 10437 folding [peroxisome] => r 0752 1 complex [cytoplasm]

5800. r_0752_2_complex_formation
   KLMA 20774 folding [peroxisome] => r 0752 2 complex [cytoplasm]

5801. r_0752_3_complex_formation
   KLMA 30640 folding [peroxisome] => r 0752 3 complex [cytoplasm]

5802. r_0756_complex_formation
   KLMA 70175 folding [mitochondrion] => r 0756 complex [cytoplasm]

5803. r_0757_fwd_complex_formation
   KLMA 30424 folding [mitochondrion] => r 0757 fwd complex [cytoplasm]

5804. r_0757_rvs_complex_formation
   KLMA 30424 folding [mitochondrion] => r 0757 rvs complex [cytoplasm]

5805. r_0758_fwd_complex_formation
   KLMA 30424 folding [mitochondrion] => r 0758 fwd complex [cytoplasm]

5806. r_0758_rvs_complex_formation
   KLMA 30424 folding [mitochondrion] => r 0758 rvs complex [cytoplasm]

5807. r_0759_2_complex_formation
   KLMA 40083 folding [peroxisome] => r 0759 2 complex [cytoplasm]

5808. r_0760_2_complex_formation
   KLMA 40083 folding [peroxisome] => r 0760 2 complex [cytoplasm]

5809. r_0761_1_fwd_complex_formation
   KLMA 30695 folding [mitochondrion] => r 0761 1 fwd complex [cytoplasm]

5810. r_0761_1_rvs_complex_formation
   KLMA 30695 folding [mitochondrion] => r 0761 1 rvs complex [cytoplasm]

5811. r_0774_1_fwd_complex_formation
   KLMA 20673 folding [nucleus] => r 0774 1 fwd complex [cytoplasm]

5812. r_0774_1_rvs_complex_formation
   KLMA 20673 folding [nucleus] => r 0774 1 rvs complex [cytoplasm]

5813. r_0774_2_fwd_complex_formation
   KLMA 50012 folding [mitochondrion] => r 0774 2 fwd complex [cytoplasm]

5814. r_0774_2_rvs_complex_formation
   KLMA 50012 folding [mitochondrion] => r 0774 2 rvs complex [cytoplasm]

5815. r_0774_3_fwd_complex_formation
   KLMA 40404 folding [mitochondrion] => r 0774 3 fwd complex [cytoplasm]

5816. r_0774_3_rvs_complex_formation
   KLMA 40404 folding [mitochondrion] => r 0774 3 rvs complex [cytoplasm]

5817. r_0776_1_fwd_complex_formation
   KLMA 20673 folding [nucleus] => r 0776 1 fwd complex [cytoplasm]

5818. r_0776_1_rvs_complex_formation
   KLMA 20673 folding [nucleus] => r 0776 1 rvs complex [cytoplasm]

5819. r_0776_2_fwd_complex_formation
   KLMA 50012 folding [mitochondrion] => r 0776 2 fwd complex [cytoplasm]

5820. r_0776_2_rvs_complex_formation
   KLMA 50012 folding [mitochondrion] => r 0776 2 rvs complex [cytoplasm]

5821. r_0776_3_fwd_complex_formation
   KLMA 40404 folding [mitochondrion] => r 0776 3 fwd complex [cytoplasm]

5822. r_0776_3_rvs_complex_formation
   KLMA 40404 folding [mitochondrion] => r 0776 3 rvs complex [cytoplasm]

5823. r_0777_1_fwd_complex_formation
   KLMA 20673 folding [nucleus] => r 0777 1 fwd complex [cytoplasm]

5824. r_0777_1_rvs_complex_formation
   KLMA 20673 folding [nucleus] => r 0777 1 rvs complex [cytoplasm]

5825. r_0777_2_fwd_complex_formation
   KLMA 50012 folding [mitochondrion] => r 0777 2 fwd complex [cytoplasm]

5826. r_0777_2_rvs_complex_formation
   KLMA 50012 folding [mitochondrion] => r 0777 2 rvs complex [cytoplasm]

5827. r_0777_3_fwd_complex_formation
   KLMA 40404 folding [mitochondrion] => r 0777 3 fwd complex [cytoplasm]

5828. r_0777_3_rvs_complex_formation
   KLMA 40404 folding [mitochondrion] => r 0777 3 rvs complex [cytoplasm]

5829. r_0778_1_fwd_complex_formation
   KLMA 20673 folding [nucleus] => r 0778 1 fwd complex [cytoplasm]

5830. r_0778_1_rvs_complex_formation
   KLMA 20673 folding [nucleus] => r 0778 1 rvs complex [cytoplasm]

5831. r_0778_2_fwd_complex_formation
   KLMA 50012 folding [mitochondrion] => r 0778 2 fwd complex [cytoplasm]

5832. r_0778_2_rvs_complex_formation
   KLMA 50012 folding [mitochondrion] => r 0778 2 rvs complex [cytoplasm]

5833. r_0778_3_fwd_complex_formation
   KLMA 40404 folding [mitochondrion] => r 0778 3 fwd complex [cytoplasm]

5834. r_0778_3_rvs_complex_formation
   KLMA 40404 folding [mitochondrion] => r 0778 3 rvs complex [cytoplasm]

5835. r_0779_1_fwd_complex_formation
   KLMA 20673 folding [nucleus] => r 0779 1 fwd complex [cytoplasm]

5836. r_0779_1_rvs_complex_formation
   KLMA 20673 folding [nucleus] => r 0779 1 rvs complex [cytoplasm]

5837. r_0779_2_fwd_complex_formation
   KLMA 50012 folding [mitochondrion] => r 0779 2 fwd complex [cytoplasm]

5838. r_0779_2_rvs_complex_formation
   KLMA 50012 folding [mitochondrion] => r 0779 2 rvs complex [cytoplasm]

5839. r_0779_3_fwd_complex_formation
   KLMA 40404 folding [mitochondrion] => r 0779 3 fwd complex [cytoplasm]

5840. r_0779_3_rvs_complex_formation
   KLMA 40404 folding [mitochondrion] => r 0779 3 rvs complex [cytoplasm]

5841. r_0780_1_fwd_complex_formation
   KLMA 20673 folding [nucleus] => r 0780 1 fwd complex [cytoplasm]

5842. r_0780_1_rvs_complex_formation
   KLMA 20673 folding [nucleus] => r 0780 1 rvs complex [cytoplasm]

5843. r_0780_2_fwd_complex_formation
   KLMA 50012 folding [mitochondrion] => r 0780 2 fwd complex [cytoplasm]

5844. r_0780_2_rvs_complex_formation
   KLMA 50012 folding [mitochondrion] => r 0780 2 rvs complex [cytoplasm]

5845. r_0780_3_fwd_complex_formation
   KLMA 40404 folding [mitochondrion] => r 0780 3 fwd complex [cytoplasm]

5846. r_0780_3_rvs_complex_formation
   KLMA 40404 folding [mitochondrion] => r 0780 3 rvs complex [cytoplasm]

5847. r_0781_1_fwd_complex_formation
   KLMA 20673 folding [nucleus] => r 0781 1 fwd complex [cytoplasm]

5848. r_0781_1_rvs_complex_formation
   KLMA 20673 folding [nucleus] => r 0781 1 rvs complex [cytoplasm]

5849. r_0781_2_fwd_complex_formation
   KLMA 50012 folding [mitochondrion] => r 0781 2 fwd complex [cytoplasm]

5850. r_0781_2_rvs_complex_formation
   KLMA 50012 folding [mitochondrion] => r 0781 2 rvs complex [cytoplasm]

5851. r_0781_3_fwd_complex_formation
   KLMA 40404 folding [mitochondrion] => r 0781 3 fwd complex [cytoplasm]

5852. r_0781_3_rvs_complex_formation
   KLMA 40404 folding [mitochondrion] => r 0781 3 rvs complex [cytoplasm]

5853. r_0782_1_fwd_complex_formation
   KLMA 20673 folding [nucleus] => r 0782 1 fwd complex [cytoplasm]

5854. r_0782_1_rvs_complex_formation
   KLMA 20673 folding [nucleus] => r 0782 1 rvs complex [cytoplasm]

5855. r_0782_2_fwd_complex_formation
   KLMA 50012 folding [mitochondrion] => r 0782 2 fwd complex [cytoplasm]

5856. r_0782_2_rvs_complex_formation
   KLMA 50012 folding [mitochondrion] => r 0782 2 rvs complex [cytoplasm]

5857. r_0782_3_fwd_complex_formation
   KLMA 40404 folding [mitochondrion] => r 0782 3 fwd complex [cytoplasm]

5858. r_0782_3_rvs_complex_formation
   KLMA 40404 folding [mitochondrion] => r 0782 3 rvs complex [cytoplasm]

5859. r_0783_1_fwd_complex_formation
   KLMA 20673 folding [nucleus] => r 0783 1 fwd complex [cytoplasm]

5860. r_0783_1_rvs_complex_formation
   KLMA 20673 folding [nucleus] => r 0783 1 rvs complex [cytoplasm]

5861. r_0783_2_fwd_complex_formation
   KLMA 50012 folding [mitochondrion] => r 0783 2 fwd complex [cytoplasm]

5862. r_0783_2_rvs_complex_formation
   KLMA 50012 folding [mitochondrion] => r 0783 2 rvs complex [cytoplasm]

5863. r_0783_3_fwd_complex_formation
   KLMA 40404 folding [mitochondrion] => r 0783 3 fwd complex [cytoplasm]

5864. r_0783_3_rvs_complex_formation
   KLMA 40404 folding [mitochondrion] => r 0783 3 rvs complex [cytoplasm]

5865. r_0785_4_fwd_complex_formation
   KLMA 20158 folding [mitochondrion] => r 0785 4 fwd complex [cytoplasm]

5866. r_0785_4_rvs_complex_formation
   KLMA 20158 folding [mitochondrion] => r 0785 4 rvs complex [cytoplasm]

5867. r_0785_5_fwd_complex_formation
   KLMA 20005 folding [mitochondrion] => r 0785 5 fwd complex [cytoplasm]

5868. r_0785_5_rvs_complex_formation
   KLMA 20005 folding [mitochondrion] => r 0785 5 rvs complex [cytoplasm]

5869. r_0785_7_fwd_complex_formation
   KLMA 40624 folding [mitochondrion] => r 0785 7 fwd complex [cytoplasm]

5870. r_0785_7_rvs_complex_formation
   KLMA 40624 folding [mitochondrion] => r 0785 7 rvs complex [cytoplasm]

5871. r_0786_1_fwd_complex_formation
   KLMA 20673 folding [nucleus] => r 0786 1 fwd complex [cytoplasm]

5872. r_0786_1_rvs_complex_formation
   KLMA 20673 folding [nucleus] => r 0786 1 rvs complex [cytoplasm]

5873. r_0786_2_fwd_complex_formation
   KLMA 50012 folding [mitochondrion] => r 0786 2 fwd complex [cytoplasm]

5874. r_0786_2_rvs_complex_formation
   KLMA 50012 folding [mitochondrion] => r 0786 2 rvs complex [cytoplasm]

5875. r_0786_3_fwd_complex_formation
   KLMA 40404 folding [mitochondrion] => r 0786 3 fwd complex [cytoplasm]

5876. r_0786_3_rvs_complex_formation
   KLMA 40404 folding [mitochondrion] => r 0786 3 rvs complex [cytoplasm]

5877. r_0787_1_fwd_complex_formation
   KLMA 20673 folding [nucleus] => r 0787 1 fwd complex [cytoplasm]

5878. r_0787_1_rvs_complex_formation
   KLMA 20673 folding [nucleus] => r 0787 1 rvs complex [cytoplasm]

5879. r_0787_2_fwd_complex_formation
   KLMA 50012 folding [mitochondrion] => r 0787 2 fwd complex [cytoplasm]

5880. r_0787_2_rvs_complex_formation
   KLMA 50012 folding [mitochondrion] => r 0787 2 rvs complex [cytoplasm]

5881. r_0787_3_fwd_complex_formation
   KLMA 40404 folding [mitochondrion] => r 0787 3 fwd complex [cytoplasm]

5882. r_0787_3_rvs_complex_formation
   KLMA 40404 folding [mitochondrion] => r 0787 3 rvs complex [cytoplasm]

5883. r_0788_1_fwd_complex_formation
   KLMA 20673 folding [nucleus] => r 0788 1 fwd complex [cytoplasm]

5884. r_0788_1_rvs_complex_formation
   KLMA 20673 folding [nucleus] => r 0788 1 rvs complex [cytoplasm]

5885. r_0788_2_fwd_complex_formation
   KLMA 50012 folding [mitochondrion] => r 0788 2 fwd complex [cytoplasm]

5886. r_0788_2_rvs_complex_formation
   KLMA 50012 folding [mitochondrion] => r 0788 2 rvs complex [cytoplasm]

5887. r_0788_3_fwd_complex_formation
   KLMA 40404 folding [mitochondrion] => r 0788 3 fwd complex [cytoplasm]

5888. r_0788_3_rvs_complex_formation
   KLMA 40404 folding [mitochondrion] => r 0788 3 rvs complex [cytoplasm]

5889. r_0789_1_fwd_complex_formation
   KLMA 20673 folding [nucleus] => r 0789 1 fwd complex [cytoplasm]

5890. r_0789_1_rvs_complex_formation
   KLMA 20673 folding [nucleus] => r 0789 1 rvs complex [cytoplasm]

5891. r_0789_2_fwd_complex_formation
   KLMA 50012 folding [mitochondrion] => r 0789 2 fwd complex [cytoplasm]

5892. r_0789_2_rvs_complex_formation
   KLMA 50012 folding [mitochondrion] => r 0789 2 rvs complex [cytoplasm]

5893. r_0789_3_fwd_complex_formation
   KLMA 40404 folding [mitochondrion] => r 0789 3 fwd complex [cytoplasm]

5894. r_0789_3_rvs_complex_formation
   KLMA 40404 folding [mitochondrion] => r 0789 3 rvs complex [cytoplasm]

5895. r_0790_1_fwd_complex_formation
   KLMA 20673 folding [nucleus] => r 0790 1 fwd complex [cytoplasm]

5896. r_0790_1_rvs_complex_formation
   KLMA 20673 folding [nucleus] => r 0790 1 rvs complex [cytoplasm]

5897. r_0790_2_fwd_complex_formation
   KLMA 50012 folding [mitochondrion] => r 0790 2 fwd complex [cytoplasm]

5898. r_0790_2_rvs_complex_formation
   KLMA 50012 folding [mitochondrion] => r 0790 2 rvs complex [cytoplasm]

5899. r_0790_3_fwd_complex_formation
   KLMA 40404 folding [mitochondrion] => r 0790 3 fwd complex [cytoplasm]

5900. r_0790_3_rvs_complex_formation
   KLMA 40404 folding [mitochondrion] => r 0790 3 rvs complex [cytoplasm]

5901. r_0791_1_fwd_complex_formation
   KLMA 20673 folding [nucleus] => r 0791 1 fwd complex [cytoplasm]

5902. r_0791_1_rvs_complex_formation
   KLMA 20673 folding [nucleus] => r 0791 1 rvs complex [cytoplasm]

5903. r_0791_2_fwd_complex_formation
   KLMA 50012 folding [mitochondrion] => r 0791 2 fwd complex [cytoplasm]

5904. r_0791_2_rvs_complex_formation
   KLMA 50012 folding [mitochondrion] => r 0791 2 rvs complex [cytoplasm]

5905. r_0791_3_fwd_complex_formation
   KLMA 40404 folding [mitochondrion] => r 0791 3 fwd complex [cytoplasm]

5906. r_0791_3_rvs_complex_formation
   KLMA 40404 folding [mitochondrion] => r 0791 3 rvs complex [cytoplasm]

5907. r_0792_1_fwd_complex_formation
   KLMA 20673 folding [nucleus] => r 0792 1 fwd complex [cytoplasm]

5908. r_0792_1_rvs_complex_formation
   KLMA 20673 folding [nucleus] => r 0792 1 rvs complex [cytoplasm]

5909. r_0792_2_fwd_complex_formation
   KLMA 50012 folding [mitochondrion] => r 0792 2 fwd complex [cytoplasm]

5910. r_0792_2_rvs_complex_formation
   KLMA 50012 folding [mitochondrion] => r 0792 2 rvs complex [cytoplasm]

5911. r_0792_3_fwd_complex_formation
   KLMA 40404 folding [mitochondrion] => r 0792 3 fwd complex [cytoplasm]

5912. r_0792_3_rvs_complex_formation
   KLMA 40404 folding [mitochondrion] => r 0792 3 rvs complex [cytoplasm]

5913. r_0793_1_fwd_complex_formation
   KLMA 20673 folding [nucleus] => r 0793 1 fwd complex [cytoplasm]

5914. r_0793_1_rvs_complex_formation
   KLMA 20673 folding [nucleus] => r 0793 1 rvs complex [cytoplasm]

5915. r_0793_2_fwd_complex_formation
   KLMA 50012 folding [mitochondrion] => r 0793 2 fwd complex [cytoplasm]

5916. r_0793_2_rvs_complex_formation
   KLMA 50012 folding [mitochondrion] => r 0793 2 rvs complex [cytoplasm]

5917. r_0793_3_fwd_complex_formation
   KLMA 40404 folding [mitochondrion] => r 0793 3 fwd complex [cytoplasm]

5918. r_0793_3_rvs_complex_formation
   KLMA 40404 folding [mitochondrion] => r 0793 3 rvs complex [cytoplasm]

5919. r_0794_1_fwd_complex_formation
   KLMA 20673 folding [nucleus] => r 0794 1 fwd complex [cytoplasm]

5920. r_0794_1_rvs_complex_formation
   KLMA 20673 folding [nucleus] => r 0794 1 rvs complex [cytoplasm]

5921. r_0794_2_fwd_complex_formation
   KLMA 50012 folding [mitochondrion] => r 0794 2 fwd complex [cytoplasm]

5922. r_0794_2_rvs_complex_formation
   KLMA 50012 folding [mitochondrion] => r 0794 2 rvs complex [cytoplasm]

5923. r_0794_3_fwd_complex_formation
   KLMA 40404 folding [mitochondrion] => r 0794 3 fwd complex [cytoplasm]

5924. r_0794_3_rvs_complex_formation
   KLMA 40404 folding [mitochondrion] => r 0794 3 rvs complex [cytoplasm]

5925. r_0795_1_fwd_complex_formation
   KLMA 20673 folding [nucleus] => r 0795 1 fwd complex [cytoplasm]

5926. r_0795_1_rvs_complex_formation
   KLMA 20673 folding [nucleus] => r 0795 1 rvs complex [cytoplasm]

5927. r_0795_2_fwd_complex_formation
   KLMA 50012 folding [mitochondrion] => r 0795 2 fwd complex [cytoplasm]

5928. r_0795_2_rvs_complex_formation
   KLMA 50012 folding [mitochondrion] => r 0795 2 rvs complex [cytoplasm]

5929. r_0795_3_fwd_complex_formation
   KLMA 40404 folding [mitochondrion] => r 0795 3 fwd complex [cytoplasm]

5930. r_0795_3_rvs_complex_formation
   KLMA 40404 folding [mitochondrion] => r 0795 3 rvs complex [cytoplasm]

5931. r_0796_1_fwd_complex_formation
   KLMA 20673 folding [nucleus] => r 0796 1 fwd complex [cytoplasm]

5932. r_0796_1_rvs_complex_formation
   KLMA 20673 folding [nucleus] => r 0796 1 rvs complex [cytoplasm]

5933. r_0796_2_fwd_complex_formation
   KLMA 50012 folding [mitochondrion] => r 0796 2 fwd complex [cytoplasm]

5934. r_0796_2_rvs_complex_formation
   KLMA 50012 folding [mitochondrion] => r 0796 2 rvs complex [cytoplasm]

5935. r_0796_3_fwd_complex_formation
   KLMA 40404 folding [mitochondrion] => r 0796 3 fwd complex [cytoplasm]

5936. r_0796_3_rvs_complex_formation
   KLMA 40404 folding [mitochondrion] => r 0796 3 rvs complex [cytoplasm]

5937. r_0797_1_fwd_complex_formation
   KLMA 20673 folding [nucleus] => r 0797 1 fwd complex [cytoplasm]

5938. r_0797_1_rvs_complex_formation
   KLMA 20673 folding [nucleus] => r 0797 1 rvs complex [cytoplasm]

5939. r_0797_2_fwd_complex_formation
   KLMA 50012 folding [mitochondrion] => r 0797 2 fwd complex [cytoplasm]

5940. r_0797_2_rvs_complex_formation
   KLMA 50012 folding [mitochondrion] => r 0797 2 rvs complex [cytoplasm]

5941. r_0797_3_fwd_complex_formation
   KLMA 40404 folding [mitochondrion] => r 0797 3 fwd complex [cytoplasm]

5942. r_0797_3_rvs_complex_formation
   KLMA 40404 folding [mitochondrion] => r 0797 3 rvs complex [cytoplasm]

5943. r_0800_2_fwd_complex_formation
   KLMA 40083 folding [peroxisome] => r 0800 2 fwd complex [cytoplasm]

5944. r_0800_2_rvs_complex_formation
   KLMA 40083 folding [peroxisome] => r 0800 2 rvs complex [cytoplasm]

5945. r_0801_1_fwd_complex_formation
   KLMA 20673 folding [nucleus] => r 0801 1 fwd complex [cytoplasm]

5946. r_0801_1_rvs_complex_formation
   KLMA 20673 folding [nucleus] => r 0801 1 rvs complex [cytoplasm]

5947. r_0801_2_fwd_complex_formation
   KLMA 50012 folding [mitochondrion] => r 0801 2 fwd complex [cytoplasm]

5948. r_0801_2_rvs_complex_formation
   KLMA 50012 folding [mitochondrion] => r 0801 2 rvs complex [cytoplasm]

5949. r_0801_3_fwd_complex_formation
   KLMA 40404 folding [mitochondrion] => r 0801 3 fwd complex [cytoplasm]

5950. r_0801_3_rvs_complex_formation
   KLMA 40404 folding [mitochondrion] => r 0801 3 rvs complex [cytoplasm]

5951. r_0802_1_fwd_complex_formation
   KLMA 20673 folding [nucleus] => r 0802 1 fwd complex [cytoplasm]

5952. r_0802_1_rvs_complex_formation
   KLMA 20673 folding [nucleus] => r 0802 1 rvs complex [cytoplasm]

5953. r_0802_2_fwd_complex_formation
   KLMA 50012 folding [mitochondrion] => r 0802 2 fwd complex [cytoplasm]

5954. r_0802_2_rvs_complex_formation
   KLMA 50012 folding [mitochondrion] => r 0802 2 rvs complex [cytoplasm]

5955. r_0802_3_fwd_complex_formation
   KLMA 40404 folding [mitochondrion] => r 0802 3 fwd complex [cytoplasm]

5956. r_0802_3_rvs_complex_formation
   KLMA 40404 folding [mitochondrion] => r 0802 3 rvs complex [cytoplasm]

5957. r_0803_1_fwd_complex_formation
   KLMA 20673 folding [nucleus] => r 0803 1 fwd complex [cytoplasm]

5958. r_0803_1_rvs_complex_formation
   KLMA 20673 folding [nucleus] => r 0803 1 rvs complex [cytoplasm]

5959. r_0803_2_fwd_complex_formation
   KLMA 50012 folding [mitochondrion] => r 0803 2 fwd complex [cytoplasm]

5960. r_0803_2_rvs_complex_formation
   KLMA 50012 folding [mitochondrion] => r 0803 2 rvs complex [cytoplasm]

5961. r_0803_3_fwd_complex_formation
   KLMA 40404 folding [mitochondrion] => r 0803 3 fwd complex [cytoplasm]

5962. r_0803_3_rvs_complex_formation
   KLMA 40404 folding [mitochondrion] => r 0803 3 rvs complex [cytoplasm]

5963. r_0804_1_fwd_complex_formation
   KLMA 20673 folding [nucleus] => r 0804 1 fwd complex [cytoplasm]

5964. r_0804_1_rvs_complex_formation
   KLMA 20673 folding [nucleus] => r 0804 1 rvs complex [cytoplasm]

5965. r_0804_2_fwd_complex_formation
   KLMA 50012 folding [mitochondrion] => r 0804 2 fwd complex [cytoplasm]

5966. r_0804_2_rvs_complex_formation
   KLMA 50012 folding [mitochondrion] => r 0804 2 rvs complex [cytoplasm]

5967. r_0804_3_fwd_complex_formation
   KLMA 40404 folding [mitochondrion] => r 0804 3 fwd complex [cytoplasm]

5968. r_0804_3_rvs_complex_formation
   KLMA 40404 folding [mitochondrion] => r 0804 3 rvs complex [cytoplasm]

5969. r_0811_1_complex_formation
   KLMA 10692 folding [mitochondrion] => r 0811 1 complex [cytoplasm]

5970. r_0812_complex_formation
   KLMA_10298_folding [endoplasmic reticulum] => r 0812 complex [cytoplasm]

5971. r_0813_complex_formation
   KLMA_10298_folding [endoplasmic reticulum] => r 0813 complex [cytoplasm]

5972. r_0823_2_fwd_complex_formation
   KLMA 40083 folding [peroxisome] => r 0823 2 fwd complex [cytoplasm]

5973. r_0823_2_rvs_complex_formation
   KLMA 40083 folding [peroxisome] => r 0823 2 rvs complex [cytoplasm]

5974. r_0834_4_complex_formation
   KLMA 20158 folding [mitochondrion] => r 0834 4 complex [cytoplasm]

5975. r_0835_4_complex_formation
   KLMA 20158 folding [mitochondrion] => r 0835 4 complex [cytoplasm]

5976. r_0838_1_complex_formation
   KLMA 20673 folding [nucleus] => r 0838 1 complex [cytoplasm]

5977. r_0838_2_complex_formation
   KLMA 50012 folding [mitochondrion] => r 0838 2 complex [cytoplasm]

5978. r_0838_3_complex_formation
   KLMA 40404 folding [mitochondrion] => r 0838 3 complex [cytoplasm]

5979. r_0842_fwd_complex_formation
   KLMA 70426 folding [peroxisome] => r 0842 fwd complex [cytoplasm]

5980. r_0842_rvs_complex_formation
   KLMA 70426 folding [peroxisome] => r 0842 rvs complex [cytoplasm]

5981. r_0843_fwd_complex_formation
   KLMA 40110 folding [mitochondrion] => r 0843 fwd complex [cytoplasm]

5982. r_0843_rvs_complex_formation
   KLMA 40110 folding [mitochondrion] => r 0843 rvs complex [cytoplasm]

5983. r_0847_complex_formation
   KLMA_60263_folding [endoplasmic reticulum] => r 0847 complex [cytoplasm]

5984. r_0850_2_complex_formation
   KLMA 30196 folding [mitochondrion] => r 0850 2 complex [cytoplasm]

5985. r_0851_complex_formation
   KLMA 30325 folding [peroxisome] => r 0851 complex [cytoplasm]

5986. r_0855_1_complex_formation
   KLMA 10437 folding [peroxisome] => r 0855 1 complex [cytoplasm]

5987. r_0855_2_complex_formation
   KLMA 20774 folding [peroxisome] => r 0855 2 complex [cytoplasm]

5988. r_0855_3_complex_formation
   KLMA 30640 folding [peroxisome] => r 0855 3 complex [cytoplasm]

5989. r_0856_1_complex_formation
   KLMA 10437 folding [peroxisome] => r 0856 1 complex [cytoplasm]

5990. r_0856_2_complex_formation
   KLMA 20774 folding [peroxisome] => r 0856 2 complex [cytoplasm]

5991. r_0856_3_complex_formation
   KLMA 30640 folding [peroxisome] => r 0856 3 complex [cytoplasm]

5992. r_0861_1_complex_formation
   KLMA 40470 folding [mitochondrion] => r 0861 1 complex [cytoplasm]

5993. r_0862_1_complex_formation
   KLMA 40470 folding [mitochondrion] => r 0862 1 complex [cytoplasm]

5994. r_0863_complex_formation
   KLMA_10231_folding [endoplasmic reticulum] => r 0863 complex [cytoplasm]

5995. r_0868_complex_formation
   KLMA_70223_folding [endoplasmic reticulum] => r 0868 complex [cytoplasm]

5996. r_0869_complex_formation
   KLMA_70223_folding [endoplasmic reticulum] => r 0869 complex [cytoplasm]

5997. r_0870_complex_formation
   KLMA_40471_folding [endoplasmic reticulum] => r 0870 complex [cytoplasm]

5998. r_0871_complex_formation
   KLMA_60419_folding [endoplasmic reticulum] => r 0871 complex [cytoplasm]

5999. r_0872_complex_formation
   KLMA_60419_folding [endoplasmic reticulum] => r 0872 complex [cytoplasm]

6000. r_0875_fwd_complex_formation
   KLMA_80292_folding [endoplasmic reticulum] => r 0875 fwd complex [cytoplasm]

6001. r_0875_rvs_complex_formation
   KLMA_80292_folding [endoplasmic reticulum] => r 0875 rvs complex [cytoplasm]

6002. r_0880_fwd_complex_formation
   KLMA_20272_folding [endoplasmic reticulum] => r 0880 fwd complex [cytoplasm]

6003. r_0880_rvs_complex_formation
   KLMA_20272_folding [endoplasmic reticulum] => r 0880 rvs complex [cytoplasm]

6004. r_0881_fwd_complex_formation
   KLMA_20272_folding [endoplasmic reticulum] => r 0881 fwd complex [cytoplasm]

6005. r_0881_rvs_complex_formation
   KLMA_20272_folding [endoplasmic reticulum] => r 0881 rvs complex [cytoplasm]

6006. r_0882_fwd_complex_formation
   KLMA_40509_folding [endoplasmic reticulum] => r 0882 fwd complex [cytoplasm]

6007. r_0882_rvs_complex_formation
   KLMA_40509_folding [endoplasmic reticulum] => r 0882 rvs complex [cytoplasm]

6008. r_0898_1_fwd_complex_formation
   KLMA 30031 folding[Golgi] [Golgi] => r 0898 1 fwd complex [cytoplasm]

6009. r_0898_1_rvs_complex_formation
   KLMA 30031 folding[Golgi] [Golgi] => r 0898 1 rvs complex [cytoplasm]

6010. r_0898_2_fwd_complex_formation
   KLMA 40267 folding[Golgi] [Golgi] => r 0898 2 fwd complex [cytoplasm]

6011. r_0898_2_rvs_complex_formation
   KLMA 40267 folding[Golgi] [Golgi] => r 0898 2 rvs complex [cytoplasm]

6012. r_0899_fwd_complex_formation
   KLMA_40509_folding [endoplasmic reticulum] => r 0899 fwd complex [cytoplasm]

6013. r_0899_rvs_complex_formation
   KLMA_40509_folding [endoplasmic reticulum] => r 0899 rvs complex [cytoplasm]

6014. r_0900_1_fwd_complex_formation
   KLMA_80063_folding [endoplasmic reticulum] => r 0900 1 fwd complex [cytoplasm]

6015. r_0900_1_rvs_complex_formation
   KLMA_80063_folding [endoplasmic reticulum] => r 0900 1 rvs complex [cytoplasm]

6016. r_0900_2_fwd_complex_formation
   KLMA_80064_folding [endoplasmic reticulum] => r 0900 2 fwd complex [cytoplasm]

6017. r_0900_2_rvs_complex_formation
   KLMA_80064_folding [endoplasmic reticulum] => r 0900 2 rvs complex [cytoplasm]

6018. r_0901_1_fwd_complex_formation
   KLMA_80063_folding [endoplasmic reticulum] => r 0901 1 fwd complex [cytoplasm]

6019. r_0901_1_rvs_complex_formation
   KLMA_80063_folding [endoplasmic reticulum] => r 0901 1 rvs complex [cytoplasm]

6020. r_0901_2_fwd_complex_formation
   KLMA_80064_folding [endoplasmic reticulum] => r 0901 2 fwd complex [cytoplasm]

6021. r_0901_2_rvs_complex_formation
   KLMA_80064_folding [endoplasmic reticulum] => r 0901 2 rvs complex [cytoplasm]

6022. r_0902_1_fwd_complex_formation
   KLMA 70427 folding[Golgi] [Golgi] => r 0902 1 fwd complex [cytoplasm]

6023. r_0902_1_rvs_complex_formation
   KLMA 70427 folding[Golgi] [Golgi] => r 0902 1 rvs complex [cytoplasm]

6024. r_0902_2_fwd_complex_formation
   KLMA 80225 folding[Golgi] [Golgi] => r 0902 2 fwd complex [cytoplasm]

6025. r_0902_2_rvs_complex_formation
   KLMA 80225 folding[Golgi] [Golgi] => r 0902 2 rvs complex [cytoplasm]

6026. r_0902_3_fwd_complex_formation
   KLMA 30349 folding[Golgi] [Golgi] => r 0902 3 fwd complex [cytoplasm]

6027. r_0902_3_rvs_complex_formation
   KLMA 30349 folding[Golgi] [Golgi] => r 0902 3 rvs complex [cytoplasm]

6028. r_0903_1_fwd_complex_formation
   KLMA 70427 folding[Golgi] [Golgi] => r 0903 1 fwd complex [cytoplasm]

6029. r_0903_1_rvs_complex_formation
   KLMA 70427 folding[Golgi] [Golgi] => r 0903 1 rvs complex [cytoplasm]

6030. r_0903_2_fwd_complex_formation
   KLMA 80225 folding[Golgi] [Golgi] => r 0903 2 fwd complex [cytoplasm]

6031. r_0903_2_rvs_complex_formation
   KLMA 80225 folding[Golgi] [Golgi] => r 0903 2 rvs complex [cytoplasm]

6032. r_0903_3_fwd_complex_formation
   KLMA 30349 folding[Golgi] [Golgi] => r 0903 3 fwd complex [cytoplasm]

6033. r_0903_3_rvs_complex_formation
   KLMA 30349 folding[Golgi] [Golgi] => r 0903 3 rvs complex [cytoplasm]

6034. r_0904_fwd_complex_formation
   KLMA_80062_folding [endoplasmic reticulum] => r 0904 fwd complex [cytoplasm]

6035. r_0904_rvs_complex_formation
   KLMA_80062_folding [endoplasmic reticulum] => r 0904 rvs complex [cytoplasm]

6036. r_0905_fwd_complex_formation
   KLMA_80062_folding [endoplasmic reticulum] => r 0905 fwd complex [cytoplasm]

6037. r_0905_rvs_complex_formation
   KLMA_80062_folding [endoplasmic reticulum] => r 0905 rvs complex [cytoplasm]

6038. r_0906_1_fwd_complex_formation
   KLMA 10739 folding[Golgi] [Golgi] => r 0906 1 fwd complex [cytoplasm]

6039. r_0906_1_rvs_complex_formation
   KLMA 10739 folding[Golgi] [Golgi] => r 0906 1 rvs complex [cytoplasm]

6040. r_0906_2_fwd_complex_formation
   KLMA 10350 folding[Golgi] [Golgi] => r 0906 2 fwd complex [cytoplasm]

6041. r_0906_2_rvs_complex_formation
   KLMA 10350 folding[Golgi] [Golgi] => r 0906 2 rvs complex [cytoplasm]

6042. r_0907_1_fwd_complex_formation
   KLMA 10739 folding[Golgi] [Golgi] => r 0907 1 fwd complex [cytoplasm]

6043. r_0907_1_rvs_complex_formation
   KLMA 10739 folding[Golgi] [Golgi] => r 0907 1 rvs complex [cytoplasm]

6044. r_0907_2_fwd_complex_formation
   KLMA 10350 folding[Golgi] [Golgi] => r 0907 2 fwd complex [cytoplasm]

6045. r_0907_2_rvs_complex_formation
   KLMA 10350 folding[Golgi] [Golgi] => r 0907 2 rvs complex [cytoplasm]

6046. r_0908_5_fwd_complex_formation
   KLMA_30539_folding [endoplasmic reticulum] => r 0908 5 fwd complex [cytoplasm]

6047. r_0908_5_rvs_complex_formation
   KLMA_30539_folding [endoplasmic reticulum] => r 0908 5 rvs complex [cytoplasm]

6048. r_0909_fwd_complex_formation
   KLMA_60067_folding [endoplasmic reticulum] => r 0909 fwd complex [cytoplasm]

6049. r_0909_rvs_complex_formation
   KLMA_60067_folding [endoplasmic reticulum] => r 0909 rvs complex [cytoplasm]

6050. r_0912_complex_formation
   KLMA_80045_folding [endoplasmic reticulum] => r 0912 complex [cytoplasm]

6051. r_0924_2_fwd_complex_formation
   KLMA_30461_folding [endoplasmic reticulum] => r 0924 2 fwd complex [cytoplasm]

6052. r_0924_2_rvs_complex_formation
   KLMA_30461_folding [endoplasmic reticulum] => r 0924 2 rvs complex [cytoplasm]

Subsystem: Transport